One subsystem of iMM904 (bheavner/yeast_models), a genome-scale metabolic model of Saccharomyces cerevisiae S288C: 3 reactions and 4 genes.

- 2 H2O + Indole 3 acetonitrile -> Indole 3 acetate + Ammonium in the cytosol. nitrilase (EC 3.5.5.1), encoded by NIT1 or NIT3 or NIT2.
- ATP + Bicarbonate + Urea <-> ADP + Allophanate + H + Phosphate in the cytosol. urea carboxylase (EC 6.3.4.6), encoded by DUR12.
- Allophanate + 3 H + H2O -> 2 CO2 + 2 Ammonium in the cytosol. allophanate hydrolase (EC 3.5.1.54), encoded by DUR12.

Subsystem: Nitrogen Metabolism